Pathway: Terpenoid backbone biosynthesis - Yersinia enterocolitica subsp. palearctica 105.5R(r) (serotype:O:9)
KEGG pathway yep00900
Organism: Yersinia enterocolitica subsp. palearctica 105.5R(r) (serotype:O:9) (Prokaryotes > Bacteria > Enterobacteria > Yersinia)
Genes are placed on KEGG's reference pathway by orthology. The organism may not use every step.
Class: Metabolism > Metabolism of terpenoids and polyketides

Terpenoids, also known as isoprenoids, are a large class of natural products consisting of isoprene (C5) units. There are two biosynthetic pathways, the mevalonate pathway and the non-mevalonate pathway or the MEP/DOXP pathway, for the terpenoid building blocks: isopentenyl diphosphate (IPP) and dimethylallyl diphosphate (DMAPP). The action of prenyltransferases then generates higher-order building blocks: geranyl diphosphate (GPP), farsenyl diphosphate (FPP), and geranylgeranyl diphosphate (GGPP), which are the precursors of monoterpenoids (C10), sesquiterpenoids (C15), and diterpenoids (C20), respectively. Condensation of these building blocks gives rise to the precursors of sterols (C30) and carotenoids (C40). The MEP/DOXP pathway is absent in higher animals and fungi, but in green plants the MEP/DOXP and mevalonate pathways co-exist in separate cellular compartments. The MEP/DOXP pathway, operating in the plastids, is responsible for the formation of essential oil monoterpenes and linalyl acetate, some sesquiterpenes, diterpenes, and carotenoids and phytol. The mevalonate pathway, operating in the cytosol, gives rise to triterpenes, sterols, and most sesquiterpenes.

C5 isoprenoid biosynthesis, non-mevalonate pathway (module M00096, partly present):
Step 1: D-Glyceraldehyde 3-phosphate + Pyruvate <=> 1-Deoxy-D-xylulose 5-phosphate. Pyruvate + D-Glyceraldehyde 3-phosphate <=> 1-Deoxy-D-xylulose 5-phosphate + CO2 (R05636, EC 2.2.1.7). Catalysed by 1-deoxy-D-xylulose-5-phosphate synthase: YE105_C1109.
Step 2: 1-Deoxy-D-xylulose 5-phosphate => 2-C-Methyl-D-erythritol 4-phosphate. 2-C-Methyl-D-erythritol 4-phosphate + NADP+ <=> 1-Deoxy-D-xylulose 5-phosphate + NADPH + H+ (R05688, EC 1.1.1.267). Catalysed by 1-deoxy-D-xylulose-5-phosphate reductoisomerase: YE105_C0974.
Step 3: 2-C-Methyl-D-erythritol 4-phosphate => 4-(Cytidine 5'-diphospho)-2-C-methyl-D-erythritol. 2-C-Methyl-D-erythritol 4-phosphate + CTP <=> 4-(Cytidine 5'-diphospho)-2-C-methyl-D-erythritol + Diphosphate (R05633, EC 2.7.7.60). Catalysed by 2-C-methyl-D-erythritol 4-phosphate cytidylyltransferase: YE105_C0741.
Step 4: 4-(Cytidine 5'-diphospho)-2-C-methyl-D-erythritol => 2-Phospho-4-(cytidine 5'-diphospho)-2-C-methyl-D-erythritol. 4-(Cytidine 5'-diphospho)-2-C-methyl-D-erythritol + ATP <=> 2-Phospho-4-(cytidine 5'-diphospho)-2-C-methyl-D-erythritol + ADP (R05634, EC 2.7.1.148). Catalysed by 4-diphosphocytidyl-2-C-methyl-D-erythritol kinase: YE105_C1826.
Step 5: 2-Phospho-4-(cytidine 5'-diphospho)-2-C-methyl-D-erythritol => 2-C-Methyl-D-erythritol 2,4-cyclodiphosphate. 2-Phospho-4-(cytidine 5'-diphospho)-2-C-methyl-D-erythritol <=> 2-C-Methyl-D-erythritol 2,4-cyclodiphosphate + CMP (R05637, EC 4.6.1.12). Catalysed by 2-C-methyl-D-erythritol 2,4-cyclodiphosphate synthase: YE105_C0740.
Step 6: 2-C-Methyl-D-erythritol 2,4-cyclodiphosphate => 1-Hydroxy-2-methyl-2-butenyl 4-diphosphate. 2-C-Methyl-D-erythritol 2,4-cyclodiphosphate + 2 Reduced ferredoxin <=> 1-Hydroxy-2-methyl-2-butenyl 4-diphosphate + H2O + 2 Oxidized ferredoxin (R08689, EC 1.17.7.1). Catalysed by (E)-4-hydroxy-3-methylbut-2-enyl-diphosphate synthase: YE105_C3016. Alternatively: 1-Hydroxy-2-methyl-2-butenyl 4-diphosphate + H2O + Oxidized flavodoxin <=> 2-C-Methyl-D-erythritol 2,4-cyclodiphosphate + Reduced flavodoxin (R10859, EC 1.17.7.3). Catalysed by (E)-4-hydroxy-3-methylbut-2-enyl-diphosphate synthase: YE105_C3016.
Step 7: 1-Hydroxy-2-methyl-2-butenyl 4-diphosphate => Isopentenyl diphosphate. 1-Hydroxy-2-methyl-2-butenyl 4-diphosphate + 2 Reduced ferredoxin + 2 H+ <=> Isopentenyl diphosphate + 2 Oxidized ferredoxin + H2O (R05884, EC 1.17.7.4). Catalysed by 4-hydroxy-3-methylbut-2-en-1-yl diphosphate reductase: YE105_C0624.
Step 8: Isopentenyl diphosphate <=> Dimethylallyl diphosphate. Reaction R01123. No gene is listed for this step.

C10-C20 isoprenoid biosynthesis, bacteria (module M00364, partly present):
Step 1: Dimethylallyl diphosphate + Isopentenyl diphosphate => Geranyl diphosphate. Dimethylallyl diphosphate + Isopentenyl diphosphate <=> Diphosphate + Geranyl diphosphate (R01658, EC 2.5.1.1). Catalysed by farnesyl diphosphate synthase: YE105_C1110.
Step 2: Geranyl diphosphate + Isopentenyl diphosphate => trans,trans-Farnesyl diphosphate. Geranyl diphosphate + Isopentenyl diphosphate <=> Diphosphate + trans,trans-Farnesyl diphosphate (R02003, EC 2.5.1.10). Catalysed by farnesyl diphosphate synthase: YE105_C1110.
Step 3: trans,trans-Farnesyl diphosphate + Isopentenyl diphosphate => Geranylgeranyl diphosphate. Reaction R02061. No gene is listed for this step.

Further reactions:
  trans-Anhydromevalonate 5-phosphate => Isopentenyl phosphate. trans-Anhydromevalonate 5-phosphate <=> Isopentenyl phosphate + CO2 (R12895, EC 4.1.1.126). Catalysed by flavin prenyltransferase: YE105_C2790.
  1-Hydroxy-2-methyl-2-butenyl 4-diphosphate => Dimethylallyl diphosphate. Dimethylallyl diphosphate + 2 Oxidized ferredoxin + H2O <=> 1-Hydroxy-2-methyl-2-butenyl 4-diphosphate + 2 Reduced ferredoxin + 2 H+ (R08210, EC 1.17.7.4). Catalysed by 4-hydroxy-3-methylbut-2-en-1-yl diphosphate reductase: YE105_C0624.
  trans,trans-Farnesyl diphosphate => di-trans,poly-cis-Undecaprenyl diphosphate. trans,trans-Farnesyl diphosphate + 8 Isopentenyl diphosphate <=> di-trans,poly-cis-Undecaprenyl diphosphate + 8 Diphosphate (R06447, EC 2.5.1.31). Catalysed by undecaprenyl diphosphate synthase: YE105_C0975.
  trans,trans-Farnesyl diphosphate => all-trans-Octaprenyl diphosphate. trans,trans-Farnesyl diphosphate + 5 Isopentenyl diphosphate <=> all-trans-Octaprenyl diphosphate + 5 Diphosphate (R09248, EC 2.5.1.90). Catalysed by octaprenyl-diphosphate synthase: YE105_C0438.
